iECIAI1_1343 (SBRG/bigg_models_data): Nucleotide Salvage Pathway
Organism: an organism or community that the file does not name
141 reactions and 79 genes.
The model file names no subsystems; reactions are grouped by the subsystem or pathway that their identifiers have in BiGG, VMH, KEGG or MetaCyc, so a group may be only a fragment of its pathway.

1. adenylate kinase, EC 2.7.4.3
   AMP C10H12N5O7P + ATP C10H12N5O13P3 ⇌ 2 ADP C10H12N5O10P2  (cytosol)
   Genes: ECIAI1_0477

2. ADPribose diphosphatase, EC 3.6.1.13
   H2O + ADPribose C15H21N5O14P2 → 2 H+ + Alpha-D-Ribose 5-phosphate + AMP C10H12N5O7P  (cytosol)
   Genes: ECIAI1_3536 or ECIAI1_3182

3. nucleoside-diphosphate kinase (ATP:GDP), EC 2.7.4.6
   GDP C10H12N5O11P2 + ATP C10H12N5O13P3 ⇌ ADP C10H12N5O10P2 + GTP C10H12N5O14P3  (cytosol)
   Genes: ECIAI1_0477 or ECIAI1_2570

4. nicotinate-nucleotide adenylyltransferase, EC 2.7.7.1, 2.7.7.18
   Nicotinate D-ribonucleotide + ATP C10H12N5O13P3 + H+ ⇌ Diphosphate + Deamino-NAD+  (cytosol)
   Genes: ECIAI1_0623

5. ribonucleoside-diphosphate reductase (ADP), EC 1.17.4.1
   ADP C10H12N5O10P2 + Reduced thioredoxin → Oxidized thioredoxin + H2O + DADP C10H12N5O9P2  (cytosol)
   Genes: ((ECIAI1_2312 and ECIAI1_2313) and ECIAI1_2700) or ((ECIAI1_2312 and ECIAI1_2313) and ECIAI1_3967)

6. nucleoside-diphosphate kinase (ATP:dADP), EC 2.7.4.6
   DADP C10H12N5O9P2 + ATP C10H12N5O13P3 ⇌ ADP C10H12N5O10P2 + DATP C10H12N5O12P3  (cytosol)
   Genes: ECIAI1_0477 or ECIAI1_2570

7. dATP amine hydrolysis (spontaneous)
   DATP C10H12N5O12P3 + H+ + H2O → Ammonium + DITP(4-)  (cytosol)
   Genes: none (spontaneous)

8. nucleoside-triphosphatase (dITP)
   H2O + DITP(4-) → Phosphate + DIDP; 2'-deoxyinosine-5'-diphosphate(3-) + H+  (cytosol)
   Genes: ECIAI1_4619

9. Nucleoside triphosphate pyrophosphorylase (ditp), EC 3.6.1.-, 3.6.1.66
   DITP(4-) + H2O → DIMP C10H12N4O7P + Diphosphate + H+  (cytosol)
   Genes: ECIAI1_3087

10. 5'-nucleotidase (dIMP)
   H2O + DIMP C10H12N4O7P → Deoxyinosine + Phosphate  (cytosol)
   Genes: ECIAI1_2365 or ECIAI1_2845

11. purine nucleoside phosphorylase Deoxyinosine, EC 2.4.2.1, 2.4.2.4
   Deoxyinosine + Phosphate ⇌ 2-Deoxy-D-ribose 1-phosphate + Hypoxanthine  (cytosol)
   Genes: ECIAI1_4607

12. deoxyuridine phosphorylase, EC 2.4.2.1, 2.4.2.2, 2.4.2.3
   Deoxyuridine + Phosphate ⇌ Uracil + 2-Deoxy-D-ribose 1-phosphate  (cytosol)
   Genes: ECIAI1_4605 or ECIAI1_4607

13. purine-nucleoside phosphorylase (Deoxyadenosine), EC 2.4.2.1
   Phosphate + dad__2 ⇌ 2-Deoxy-D-ribose 1-phosphate + Adenine  (cytosol)
   Genes: ECIAI1_4607

14. purine nucleoside phosphorylase Deoxyguanosine, EC 2.4.2.1, 2.4.2.4
   Phosphate + Deoxyguanosine ⇌ 2-Deoxy-D-ribose 1-phosphate + Guanine  (cytosol)
   Genes: ECIAI1_4607

15. thymidine phosphorylase, EC 2.4.2.2, 2.4.2.4
   Phosphate + Thymidine C10H14N2O5 ⇌ Thymine C5H6N2O2 + 2-Deoxy-D-ribose 1-phosphate  (cytosol)
   Genes: ECIAI1_4605

16. guanine phosphoribosyltransferase, EC 2.4.2.22, 2.4.2.7, 2.4.2.8
   5-Phospho-alpha-D-ribose 1-diphosphate + Guanine → Diphosphate + GMP C10H12N5O8P  (cytosol)
   Genes: ECIAI1_0277 or ECIAI1_0123

17. guanylate kinase (GMP:ATP), EC 2.7.4.8
   GMP C10H12N5O8P + ATP C10H12N5O13P3 ⇌ ADP C10H12N5O10P2 + GDP C10H12N5O11P2  (cytosol)
   Genes: ECIAI1_3820

18. 5 nucleotidase GMP, EC 3.1.3.5
   H2O + GMP C10H12N5O8P → Guanosine + Phosphate  (cytosol)
   Genes: ECIAI1_2845

19. guanosine kinase, EC 2.7.1.73
   Guanosine + ATP C10H12N5O13P3 → ADP C10H12N5O10P2 + H+ + GMP C10H12N5O8P  (cytosol)
   Genes: ECIAI1_0480

20. purine nucleoside phosphorylase Guanosine, EC 2.4.2.1, 2.4.2.15
   Phosphate + Guanosine ⇌ Guanine + Alpha-D-Ribose 1-phosphate  (cytosol)
   Genes: ECIAI1_4607

21. guanine deaminase, EC 3.5.4.3
   H2O + Guanine + H+ → Ammonium + Xanthine  (cytosol)
   Genes: ECIAI1_3003

22. xanthine phosphoribosyltransferase, EC 2.4.2.22, 2.4.2.8
   5-Phospho-alpha-D-ribose 1-diphosphate + Xanthine → Xanthosine 5'-phosphate + Diphosphate  (cytosol)
   Genes: ECIAI1_0277

23. 5 nucleotidase XMP, EC 3.1.3.5
   H2O + Xanthosine 5'-phosphate → Xanthosine + Phosphate  (cytosol)
   Genes: ECIAI1_2845

24. purine nucleoside phosphorylase Xanthosine, EC 2.4.2.-, 2.4.2.1
   Phosphate + Xanthosine ⇌ Alpha-D-Ribose 1-phosphate + Xanthine  (cytosol)
   Genes: xapA

25. purine-nucleoside phosphorylase (Adenosine), EC 2.4.2.1
   Phosphate + Adenosine ⇌ Alpha-D-Ribose 1-phosphate + Adenine  (cytosol)
   Genes: ECIAI1_4607

26. adenine phosphoribosyltransferase, EC 2.4.2.7, 2.4.2.8
   5-Phospho-alpha-D-ribose 1-diphosphate + Adenine → Diphosphate + AMP C10H12N5O7P  (cytosol)
   Genes: ECIAI1_0472

27. adenine deaminase, EC 3.5.4.2
   H2O + Adenine + H+ → Ammonium + Hypoxanthine  (cytosol)
   Genes: ECIAI1_3841

28. hypoxanthine phosphoribosyltransferase (Hypoxanthine), EC 2.4.2.8
   5-Phospho-alpha-D-ribose 1-diphosphate + Hypoxanthine → IMP C10H11N4O8P + Diphosphate  (cytosol)
   Genes: ECIAI1_0277 or ECIAI1_0123

29. 5 nucleotidase IMP, EC 3.1.3.5, 3.1.3.99
   H2O + IMP C10H11N4O8P → Phosphate + Inosine  (cytosol)
   Genes: ECIAI1_2845

30. insosine kinase, EC 2.7.1.73
   Inosine + ATP C10H12N5O13P3 → ADP C10H12N5O10P2 + IMP C10H11N4O8P + H+  (cytosol)
   Genes: ECIAI1_0480

31. purine nucleoside phosphorylase Inosine, EC 2.4.2.1, 2.4.2.15
   Inosine + Phosphate ⇌ Hypoxanthine + Alpha-D-Ribose 1-phosphate  (cytosol)
   Genes: ECIAI1_4607

32. hypoxanthine dehydrogenase, EC 1.17.1.4
   Hypoxanthine + NAD+ + H2O → Xanthine + NADH + H+  (cytosol)
   Genes: ECIAI1_2986 and ECIAI1_2987 and ECIAI1_2988

33. xanthine dehydrogenase, EC 1.17.1.4
   NAD+ + Xanthine + H2O → NADH + H+ + Urate C5H4N4O3  (cytosol)
   Genes: ECIAI1_2986 and ECIAI1_2987 and ECIAI1_2988

34. pyrimidine nucleoside phosphorylase uracil, EC 2.4.2.2, 2.4.2.3
   Phosphate + Uridine ⇌ Alpha-D-Ribose 1-phosphate + Uracil  (cytosol)
   Genes: ECIAI1_4026

35. uracil phosphoribosyltransferase, EC 2.4.2.9
   5-Phospho-alpha-D-ribose 1-diphosphate + Uracil → Diphosphate + UMP C9H11N2O9P  (cytosol)
   Genes: ECIAI1_2550

36. UMP kinase, EC 2.7.4.14, 2.7.4.22, 2.7.4.4
   UMP C9H11N2O9P + ATP C10H12N5O13P3 ⇌ ADP C10H12N5O10P2 + UDP C9H11N2O12P2  (cytosol)
   Genes: ECIAI1_0951 or ECIAI1_0169

37. nucleoside-diphosphate kinase (ATP:UDP), EC 2.7.4.6
   UDP C9H11N2O12P2 + ATP C10H12N5O13P3 ⇌ ADP C10H12N5O10P2 + UTP C9H11N2O15P3  (cytosol)
   Genes: ECIAI1_0477 or ECIAI1_2570

38. Nucleoside triphosphate pyrophosphorylase (utp), EC 3.6.1.8, 3.6.1.9
   H2O + UTP C9H11N2O15P3 → Diphosphate + UMP C9H11N2O9P + H+  (cytosol)
   Genes: ECIAI1_2889

39. 5 nucleotidase UMP, EC 3.1.3.5
   H2O + UMP C9H11N2O9P → Uridine + Phosphate  (cytosol)
   Genes: ECIAI1_2845 or ECIAI1_4596

40. uridine kinase (GTP:Uridine), EC 2.7.1.48
   GTP C10H12N5O14P3 + Uridine → GDP C10H12N5O11P2 + UMP C9H11N2O9P + H+  (cytosol)
   Genes: ECIAI1_2142

41. ribonucleoside-triphosphate reductase (UTP) (flavodoxin)
   2 Flavodoxin reduced + 2 H+ + UTP C9H11N2O15P3 → H2O + 2 Flavodoxin semi oxidized + DUTP C9H11N2O14P3  (cytosol)
   Genes: (ECIAI1_0663 and ECIAI1_4129 and ECIAI1_4470 and ECIAI1_4469) or (ECIAI1_3014 and ECIAI1_4129 and ECIAI1_4470 and ECIAI1_4469) or (ECIAI1_0663 and ECIAI1_4470) or (ECIAI1_3014 and ECIAI1_4470)

42. nucleoside-diphosphate kinase (ATP:dUDP), EC 2.7.4.6
   DUDP C9H11N2O11P2 + ATP C10H12N5O13P3 ⇌ DUTP C9H11N2O14P3 + ADP C10H12N5O10P2  (cytosol)
   Genes: ECIAI1_2570 or ECIAI1_0477

43. dUTP diphosphatase, EC 3.6.1.-, 3.6.1.23, 3.6.1.9
   H2O + DUTP C9H11N2O14P3 → Diphosphate + DUMP C9H11N2O8P + H+  (cytosol)
   Genes: ECIAI1_3811 or ECIAI1_2326

44. thymidylate synthase, EC 2.1.1.45
   5,10-Methylenetetrahydrofolate + DUMP C9H11N2O8P → 7,8-Dihydrofolate + DTMP C10H13N2O8P  (cytosol)
   Genes: ECIAI1_2935

45. dTMP kinase, EC 2.7.4.12, 2.7.4.13, 2.7.4.9
   DTMP C10H13N2O8P + ATP C10H12N5O13P3 ⇌ ADP C10H12N5O10P2 + DTDP C10H13N2O11P2  (cytosol)
   Genes: ECIAI1_1133

46. nucleoside-diphosphate kinase (ATP:dTDP), EC 2.7.4.6
   DTDP C10H13N2O11P2 + ATP C10H12N5O13P3 ⇌ ADP C10H12N5O10P2 + DTTP C10H13N2O14P3  (cytosol)
   Genes: ECIAI1_0477 or ECIAI1_2570

47. Nucleoside triphosphate pyrophosphorylase (dttp), EC 3.6.1.19, 3.6.1.9
   DTTP C10H13N2O14P3 + H2O → Diphosphate + DTMP C10H13N2O8P + H+  (cytosol)
   Genes: ECIAI1_2889 or ECIAI1_2326

48. 5 nucleotidase dTMP, EC 3.1.3.35, 3.1.3.5, 3.1.3.89
   DTMP C10H13N2O8P + H2O → Phosphate + Thymidine C10H14N2O5  (cytosol)
   Genes: ECIAI1_2365 or ECIAI1_2845 or ECIAI1_4596

49. thymidine kinase (ATP:thymidine), EC 2.7.1.145, 2.7.1.21
   Thymidine C10H14N2O5 + ATP C10H12N5O13P3 → ADP C10H12N5O10P2 + H+ + DTMP C10H13N2O8P  (cytosol)
   Genes: ECIAI1_1258

50. uridylate kinase (dUMP), EC 2.7.4.13, 2.7.4.4, 2.7.4.9
   DUMP C9H11N2O8P + ATP C10H12N5O13P3 ⇌ ADP C10H12N5O10P2 + DUDP C9H11N2O11P2  (cytosol)
   Genes: ECIAI1_0169

51. 5 nucleotidase dUMP, EC 3.1.3.5, 3.1.3.89
   DUMP C9H11N2O8P + H2O → Phosphate + Deoxyuridine  (cytosol)
   Genes: ECIAI1_2365 or ECIAI1_2845 or ECIAI1_4596

52. deoxyuridine kinase (ATP:Deoxyuridine), EC 2.7.1.145, 2.7.1.21
   Deoxyuridine + ATP C10H12N5O13P3 → ADP C10H12N5O10P2 + H+ + DUMP C9H11N2O8P  (cytosol)
   Genes: ECIAI1_1258

53. ribonucleoside-diphosphate reductase (UDP), EC 1.17.4.1
   Reduced thioredoxin + UDP C9H11N2O12P2 → H2O + DUDP C9H11N2O11P2 + Oxidized thioredoxin  (cytosol)
   Genes: ((ECIAI1_2312 and ECIAI1_2313) and ECIAI1_3967) or ((ECIAI1_2312 and ECIAI1_2313) and ECIAI1_2700)

54. ribonucleoside-diphosphate reductase (UDP) (glutaredoxin)
   Glutaredoxin (reduced) + UDP C9H11N2O12P2 → H2O + Glutaredoxin (oxidized) + DUDP C9H11N2O11P2  (cytosol)
   Genes: (ECIAI1_0888 and (ECIAI1_2771 and ECIAI1_2772)) or (ECIAI1_1099 and (ECIAI1_2771 and ECIAI1_2772)) or (ECIAI1_3783 and (ECIAI1_2771 and ECIAI1_2772)) or (ECIAI1_1706 and (ECIAI1_2771 and ECIAI1_2772))

55. dihydrouracil dehydrogenase (NAD), EC 1.3.1.1
   5,6-dihydrouracil + NAD+ ⇌ H+ + Uracil + NADH  (cytosol)
   Genes: ECIAI1_2224 and ECIAI1_2223

56. pyrimidine oxygenase
   O2 + H+ + Uracil + NADH → NAD+ + Ureidoacrylate peracid  (cytosol)
   Genes: ECIAI1_1057 and ECIAI1_1052

57. peroxyureidoacrylate hydrolase, EC 3.5.1.110
   H2O + Ureidoacrylate peracid → Carbamate + Peroxyaminoacrylate + H+  (cytosol)
   Genes: ECIAI1_1056

58. carbamate deaminase, EC 3.5.1.110, 4.2.1.104
   Carbamate + 2 H+ → CO2 + Ammonium  (cytosol)
   Genes: none (spontaneous)

59. peroxyaminoacrylate reductase
   Peroxyaminoacrylate + NADH → 3-Aminoacrylate + H2O + NAD+  (cytosol)
   Genes: ECIAI1_1055

60. 3-aminoacrylate hydrolase, EC 3.5.1.-
   3-Aminoacrylate + H2O + H+ → Malonate semialdehyde + Ammonium  (cytosol)
   Genes: ECIAI1_1054

61. malonic semialdehyde reductase, EC 1.1.1.-, 1.1.1.298
   H+ + Malonate semialdehyde + NADPH → 3-Hydroxypropanoate + NADP+  (cytosol)
   Genes: ECIAI1_1053 or ECIAI1_1558

62. Inosine hydrolase, EC 3.2.2.1, 3.2.2.2, 3.2.2.8
   Inosine + H2O → Hypoxanthine + D-Ribose  (cytosol)
   Genes: ECIAI1_0031

63. Xanthosine hydrolase, EC 3.2.2.1
   H2O + Xanthosine → D-Ribose + Xanthine  (cytosol)
   Genes: ECIAI1_0031

64. Nucleoside triphosphate pyrophosphorylase (datp), EC 3.6.1.19, 3.6.1.9
   H2O + DATP C10H12N5O12P3 → Diphosphate + DAMP C10H12N5O6P + H+  (cytosol)
   Genes: ECIAI1_2889 or ECIAI1_1952

65. deoxyadenylate kinase, EC 2.7.4.11, 2.7.4.13, 2.7.4.3
   DAMP C10H12N5O6P + ATP C10H12N5O13P3 ⇌ DADP C10H12N5O9P2 + ADP C10H12N5O10P2  (cytosol)
   Genes: ECIAI1_0477

66. 5 nucleotidase dAMP, EC 3.1.3.5, 3.1.3.89
   DAMP C10H12N5O6P + H2O → Phosphate + dad__2  (cytosol)
   Genes: ECIAI1_2365 or ECIAI1_2845

67. Deoxyadenosine deaminase, EC 3.5.4.4
   H2O + dad__2 + H+ → Ammonium + Deoxyinosine  (cytosol)
   Genes: ECIAI1_1674

68. ribonucleoside-diphosphate reductase (GDP), EC 1.17.4.1
   Reduced thioredoxin + GDP C10H12N5O11P2 → Oxidized thioredoxin + H2O + DGDP C10H12N5O10P2  (cytosol)
   Genes: ((ECIAI1_2312 and ECIAI1_2313) and ECIAI1_3967) or ((ECIAI1_2312 and ECIAI1_2313) and ECIAI1_2700)

69. deoxyguanylate kinase (dGMP:ATP), EC 2.7.4.12, 2.7.4.13, 2.7.4.8
   DGMP C10H12N5O7P + ATP C10H12N5O13P3 ⇌ ADP C10H12N5O10P2 + DGDP C10H12N5O10P2  (cytosol)
   Genes: ECIAI1_3820

70. nucleoside-diphosphate kinase (ATP:dGDP), EC 2.7.4.6
   DGDP C10H12N5O10P2 + ATP C10H12N5O13P3 ⇌ ADP C10H12N5O10P2 + DGTP C10H12N5O13P3  (cytosol)
   Genes: ECIAI1_0477 or ECIAI1_2570

71. Nucleoside triphosphate pyrophosphorylase (dgtp), EC 3.6.1.-, 3.6.1.19, 3.6.1.9
   H2O + DGTP C10H12N5O13P3 → Diphosphate + H+ + DGMP C10H12N5O7P  (cytosol)
   Genes: ECIAI1_0099 or ECIAI1_2889

72. 5 nucleotidase dGMP, EC 3.1.3.5, 3.1.3.89
   H2O + DGMP C10H12N5O7P → Deoxyguanosine + Phosphate  (cytosol)
   Genes: ECIAI1_2365 or ECIAI1_2845

73. Nucleoside triphosphate tripolyhydrolase, EC 3.1.5.1
   H2O + DGTP C10H12N5O13P3 → Deoxyguanosine + Inorganic triphosphate  (cytosol)
   Genes: ECIAI1_0159

74. adentylate kinase GTP, EC 2.7.4.10, 2.7.4.4
   GTP C10H12N5O14P3 + AMP C10H12N5O7P ⇌ ADP C10H12N5O10P2 + GDP C10H12N5O11P2  (cytosol)
   Genes: ECIAI1_0477

75. adenylate cyclase, EC 4.6.1.1
   ATP C10H12N5O13P3 → Diphosphate + CAMP C10H11N5O6P  (cytosol)
   Genes: ECIAI1_3993

76. 3 5 cyclic nucleotide phosphodiesterase, EC 3.1.4.17, 3.1.4.53
   H2O + CAMP C10H11N5O6P → AMP C10H12N5O7P + H+  (cytosol)
   Genes: ECIAI1_1499

77. AMP nucleosidase, EC 3.2.2.4
   H2O + AMP C10H12N5O7P → Alpha-D-Ribose 5-phosphate + Adenine  (cytosol)
   Genes: ECIAI1_2064

78. 5 nucleotidase AMP, EC 3.1.3.5
   H2O + AMP C10H12N5O7P → Phosphate + Adenosine  (cytosol)
   Genes: ECIAI1_2845

79. Adenosine deaminase, EC 3.5.4.4
   H2O + Adenosine + H+ → Ammonium + Inosine  (cytosol)
   Genes: ECIAI1_1674

80. adenosine kinase, EC 2.7.1.20, 2.7.1.74
   ATP C10H12N5O13P3 + Adenosine → ADP C10H12N5O10P2 + H+ + AMP C10H12N5O7P  (cytosol)
   Genes: ECIAI1_0477

81. nucleoside triphosphatase GTP, EC 3.6.1.15, 3.6.1.5, 3.6.5.1
   GTP C10H12N5O14P3 + H2O → Phosphate + H+ + GDP C10H12N5O11P2  (cytosol)
   Genes: ECIAI1_4396

82. 2',3'-cyclic-nucleotide phosphodiesterase (UMP) (periplasm), EC 3.1.4.16
   H2O + 2',3'-Cyclic UMP → 3 UMP C9H11N2O9P + H+  (periplasm)
   Genes: ECIAI1_4447

83. 3'-nucleotidase (UMP) (periplasm), EC 3.1.3.6
   H2O [periplasm] + 3-Dehydro-L-gulonate [cytosol] + ATP C10H12N5O13P3 [cytosol] + 3 UMP C9H11N2O9P [periplasm] → ADP C10H12N5O10P2 [cytosol] + Uridine [periplasm] + Phosphate [periplasm] + 3-keto-L-gulonate-6-phosphate [cytosol] + H+ [cytosol]
   Genes: ECIAI1_4447

84. 2',3'-cyclic-nucleotide phosphodiesterase (CMP) (periplasm), EC 3.1.4.16
   2',3'-Cyclic CMP + H2O → 3 CMP C9H12N3O8P + H+  (periplasm)
   Genes: ECIAI1_4447

85. 3'-nucleotidase (CMP) (periplasm), EC 3.1.3.6
   H2O + 3 CMP C9H12N3O8P → Phosphate + Cytidine  (periplasm)
   Genes: ECIAI1_4447

86. 2',3'-cyclic-nucleotide phosphodiesterase (AMP) (periplasm), EC 3.1.4.16
   H2O + 2',3'-Cyclic AMP → 3 AMP C10H12N5O7P + H+  (periplasm)
   Genes: ECIAI1_4447

87. 3'-nucleotidase (AMP) (periplasm), EC 3.1.3.6
   H2O + 3 AMP C10H12N5O7P → Adenosine + Phosphate  (periplasm)
   Genes: ECIAI1_4447

88. 2',3'-cyclic-nucleotide phosphodiesterase (GMP) (periplasm), EC 3.1.4.16
   2',3'-Cyclic GMP + H2O → Guanosine 3 phosphate C10H12N5O8P + H+  (periplasm)
   Genes: ECIAI1_4447

89. 3'-nucleotidase (GMP) (periplasm), EC 3.1.3.6
   H2O + Guanosine 3 phosphate C10H12N5O8P → Phosphate + Guanosine  (periplasm)
   Genes: ECIAI1_4447

90. Ap4A synthetase, EC 2.7.7
   2 ATP C10H12N5O13P3 + H+ → Diphosphate + P1,P4-Bis(5'-adenosyl) tetraphosphate  (cytosol)
   Genes: ECIAI1_3009

91. Ap4A hydrolase, EC 3.6.1.41
   P1,P4-Bis(5'-adenosyl) tetraphosphate + H2O → 2 ADP C10H12N5O10P2 + 2 H+  (cytosol)
   Genes: ECIAI1_0051

92. Ap5A hydrolase, EC 3.6.1.61
   P1,P5-Bis(5'-adenosyl) pentaphosphate + H2O → ADP C10H12N5O10P2 + 2 H+ + ATP C10H12N5O13P3  (cytosol)
   Genes: ECIAI1_0051

93. ATP amine hydrolysis (spontaneous), EC 3.5.4.17, 3.5.4.18
   ATP C10H12N5O13P3 + H+ + H2O → Ammonium + ITP C10H11N4O14P3  (cytosol)
   Genes: none (spontaneous)

94. adentylate kinase ITP
   AMP C10H12N5O7P + ITP C10H11N4O14P3 ⇌ ADP C10H12N5O10P2 + IDP C10H11N4O11P2  (cytosol)
   Genes: ECIAI1_0477

95. nucleoside-triphosphatase (ITP), EC 3.6.1, 3.6.1.5
   H2O + ITP C10H11N4O14P3 → Phosphate + IDP C10H11N4O11P2 + H+  (cytosol)
   Genes: ECIAI1_4396 or ECIAI1_4619

96. Nucleoside triphosphate pyrophosphorylase (itp), EC 3.6.1.-, 3.6.1.8, 3.6.1.9
   H2O + ITP C10H11N4O14P3 → IMP C10H11N4O8P + Diphosphate + H+  (cytosol)
   Genes: ECIAI1_3087

97. Gp4G hydrolase
   H2O + P1,P4-Bis(5'-guanosyl) tetraphosphate → 2 GDP C10H12N5O11P2 + 2 H+  (cytosol)
   Genes: ECIAI1_0051

98. GTP amine hydrolysis (spontaneous)
   GTP C10H12N5O14P3 + H+ + H2O → Ammonium + XTP  (cytosol)
   Genes: none (spontaneous)

99. nucleoside-triphosphatase (XTP), EC 3.6.1
   H2O + XTP → Phosphate + XDP + H+  (cytosol)
   Genes: ECIAI1_4619

100. Nucleoside triphosphate pyrophosphorylase (xtp), EC 3.6.1.-, 3.6.1.66
   H2O + XTP → Xanthosine 5'-phosphate + Diphosphate + H+  (cytosol)
   Genes: ECIAI1_3087

101. guanylate cyclase, EC 4.6.1.1, 4.6.1.2
   GTP C10H12N5O14P3 → Diphosphate + 3',5'-Cyclic GMP  (cytosol)

102. 3 5 cyclic nucleotide phosphodiesterase, EC 3.1.4.17, 3.1.4.35
   3',5'-Cyclic GMP + H2O → GMP C10H12N5O8P + H+  (cytosol)
   Genes: ECIAI1_1499

103. 5'-nucleotidase (XMP), EC 3.1.3.5
   H2O + Xanthosine 5'-phosphate → Xanthosine + Phosphate  (periplasm)
   Genes: ECIAI1_0483 or ECIAI1_4287

104. 5'-nucleotidase (IMP), EC 3.1.3.5, 3.1.3.99
   H2O + IMP C10H11N4O8P → Inosine + Phosphate  (periplasm)
   Genes: ECIAI1_0483 or ECIAI1_4287

105. 5'-nucleotidase (dIMP) (periplasm)
   H2O + DIMP C10H12N4O7P → Deoxyinosine + Phosphate  (periplasm)
   Genes: ECIAI1_0483 or ECIAI1_4287

106. 5'-nucleotidase (dUMP), EC 3.1.3.5, 3.1.3.89
   H2O + DUMP C9H11N2O8P → Deoxyuridine + Phosphate  (periplasm)
   Genes: ECIAI1_0483 or ECIAI1_4287

107. 5'-nucleotidase (UMP), EC 3.1.3.5
   H2O + UMP C9H11N2O9P → Uridine + Phosphate  (periplasm)
   Genes: ECIAI1_0483 or ECIAI1_4287

108. 5'-nucleotidase (dCMP), EC 3.1.3.5, 3.1.3.89
   H2O + DCMP C9H12N3O7P → Deoxycytidine + Phosphate  (periplasm)
   Genes: ECIAI1_0483 or ECIAI1_4287

109. 5'-nucleotidase (CMP), EC 3.1.3.5, 3.1.3.91
   H2O + CMP C9H12N3O8P → Cytidine + Phosphate  (periplasm)
   Genes: ECIAI1_0483 or ECIAI1_4287

110. 5'-nucleotidase (dTMP), EC 3.1.3.35, 3.1.3.5, 3.1.3.89
   H2O + DTMP C10H13N2O8P → Thymidine C10H14N2O5 + Phosphate  (periplasm)
   Genes: ECIAI1_0483 or ECIAI1_4287

111. 5'-nucleotidase (dAMP), EC 3.1.3.5, 3.1.3.89
   DAMP C10H12N5O6P + H2O → dad__2 + Phosphate  (periplasm)
   Genes: ECIAI1_0483 or ECIAI1_4287

112. 5'-nucleotidase (AMP), EC 3.1.3.5
   H2O + AMP C10H12N5O7P → Adenosine + Phosphate  (periplasm)
   Genes: ECIAI1_0483 or ECIAI1_4287

113. 5'-nucleotidase (dGMP), EC 3.1.3.5, 3.1.3.89
   H2O + DGMP C10H12N5O7P → Deoxyguanosine + Phosphate  (periplasm)
   Genes: ECIAI1_0483 or ECIAI1_4287

114. 5'-nucleotidase (GMP), EC 3.1.3.5
   H2O + GMP C10H12N5O8P → Guanosine + Phosphate  (periplasm)
   Genes: ECIAI1_0483 or ECIAI1_4287

115. nucleoside-triphosphatase (GTP) (periplasm), EC 3.6.1.15, 3.6.1.5, 3.6.5.1
   GTP C10H12N5O14P3 + H2O → GDP C10H12N5O11P2 + H+ + Phosphate  (periplasm)
   Genes: ECIAI1_1021

116. Nucleoside triphosphate pyrophosphorylase (gtp), EC 3.6.1.-, 3.6.1.8, 3.6.1.9
   GTP C10H12N5O14P3 + H2O → Diphosphate + H+ + GMP C10H12N5O8P  (cytosol)
   Genes: ECIAI1_0099 or ECIAI1_2889

117. Nucleoside triphosphate pyrophosphorylase (atp), EC 3.6.1.8, 3.6.1.9
   ATP C10H12N5O13P3 + H2O → Diphosphate + H+ + AMP C10H12N5O7P  (cytosol)
   Genes: ECIAI1_2889

118. Nucleoside triphosphate tripolyhydrolase
   GTP C10H12N5O14P3 + H2O → Guanosine + Inorganic triphosphate  (cytosol)
   Genes: ECIAI1_0159

119. ribonucleoside-diphosphate reductase (ADP) (glutaredoxin)
   ADP C10H12N5O10P2 + Glutaredoxin (reduced) → Glutaredoxin (oxidized) + H2O + DADP C10H12N5O9P2  (cytosol)
   Genes: (ECIAI1_1099 and (ECIAI1_2771 and ECIAI1_2772)) or (ECIAI1_3783 and (ECIAI1_2771 and ECIAI1_2772)) or (ECIAI1_1706 and (ECIAI1_2771 and ECIAI1_2772)) or (ECIAI1_0888 and (ECIAI1_2771 and ECIAI1_2772))

120. ribonucleoside-diphosphate reductase (GDP) (glutaredoxin)
   Glutaredoxin (reduced) + GDP C10H12N5O11P2 → H2O + Glutaredoxin (oxidized) + DGDP C10H12N5O10P2  (cytosol)
   Genes: (ECIAI1_0888 and (ECIAI1_2771 and ECIAI1_2772)) or (ECIAI1_3783 and (ECIAI1_2771 and ECIAI1_2772)) or (ECIAI1_1099 and (ECIAI1_2771 and ECIAI1_2772)) or (ECIAI1_1706 and (ECIAI1_2771 and ECIAI1_2772))

121. ribonucleoside-triphosphate reductase (ATP) (flavodoxin)
   2 Flavodoxin reduced + 2 H+ + ATP C10H12N5O13P3 → DATP C10H12N5O12P3 + 2 Flavodoxin semi oxidized + H2O  (cytosol)
   Genes: (ECIAI1_0663 and ECIAI1_4129 and ECIAI1_4470 and ECIAI1_4469) or (ECIAI1_3014 and ECIAI1_4129 and ECIAI1_4470 and ECIAI1_4469) or (ECIAI1_0663 and ECIAI1_4470) or (ECIAI1_3014 and ECIAI1_4470)

122. ribonucleoside-triphosphate reductase (GTP) (flavodoxin)
   GTP C10H12N5O14P3 + 2 Flavodoxin reduced + 2 H+ → 2 Flavodoxin semi oxidized + H2O + DGTP C10H12N5O13P3  (cytosol)
   Genes: (ECIAI1_0663 and ECIAI1_4129 and ECIAI1_4470 and ECIAI1_4469) or (ECIAI1_3014 and ECIAI1_4129 and ECIAI1_4470 and ECIAI1_4469) or (ECIAI1_0663 and ECIAI1_4470) or (ECIAI1_3014 and ECIAI1_4470)

123. diguanylate cyclase
   2 GTP C10H12N5O14P3 → 2 Diphosphate + Cyclic diguanosine monophosphate  (cytosol)
   Genes: ECIAI1_1527 or ECIAI1_1526

124. cytidine deaminase, EC 3.5.4.5
   Cytidine + H+ + H2O → Ammonium + Uridine  (cytosol)
   Genes: ECIAI1_2220

125. cytidine kinase (GTP), EC 2.7.1.213, 2.7.1.48
   Cytidine + GTP C10H12N5O14P3 → H+ + CMP C9H12N3O8P + GDP C10H12N5O11P2  (cytosol)
   Genes: ECIAI1_2142

126. cytidylate kinase (CMP), EC 2.7.4.14, 2.7.4.25
   CMP C9H12N3O8P + ATP C10H12N5O13P3 ⇌ ADP C10H12N5O10P2 + CDP C9H12N3O11P2  (cytosol)
   Genes: ECIAI1_0951

127. cytidylate kinase (dCMP), EC 2.7.4.13, 2.7.4.14, 2.7.4.25
   DCMP C9H12N3O7P + ATP C10H12N5O13P3 + CTP C9H12N3O14P3 ⇌ ADP C10H12N5O10P2 + DCDP C9H12N3O10P2 + CDP C9H12N3O11P2  (cytosol)
   Genes: ECIAI1_0951

128. nucleoside-diphosphate kinase (ATP:CDP), EC 2.7.4.6
   CDP C9H12N3O11P2 + ATP C10H12N5O13P3 ⇌ ADP C10H12N5O10P2 + CTP C9H12N3O14P3  (cytosol)
   Genes: ECIAI1_2570 or ECIAI1_0477

129. nucleoside-triphosphatase (CTP), EC 3.6.1.15, 3.6.1.5
   CTP C9H12N3O14P3 + H2O → Phosphate + CDP C9H12N3O11P2 + H+  (cytosol)
   Genes: ECIAI1_4396

130. ribonucleoside-diphosphate reductase (CDP), EC 1.17.4.1
   CDP C9H12N3O11P2 + Reduced thioredoxin → Oxidized thioredoxin + DCDP C9H12N3O10P2 + H2O  (cytosol)
   Genes: ((ECIAI1_2312 and ECIAI1_2313) and ECIAI1_3967) or ((ECIAI1_2312 and ECIAI1_2313) and ECIAI1_2700)

131. nucleoside-diphosphate kinase (ATP:dCDP), EC 2.7.4.6
   DCDP C9H12N3O10P2 + ATP C10H12N5O13P3 ⇌ ADP C10H12N5O10P2 + DCTP C9H12N3O13P3  (cytosol)
   Genes: ECIAI1_0477 or ECIAI1_2570

132. dCTP deaminase, EC 3.5.4.13
   DCTP C9H12N3O13P3 + H2O + H+ → Ammonium + DUTP C9H11N2O14P3  (cytosol)
   Genes: ECIAI1_2141

133. Nucleoside triphosphate pyrophosphorylase (dctp), EC 3.6.1.12, 3.6.1.65, 3.6.1.9
   H2O + DCTP C9H12N3O13P3 → Diphosphate + DCMP C9H12N3O7P + H+  (cytosol)
   Genes: ECIAI1_2889 or ECIAI1_2326 or ECIAI1_1820

134. 5 nucleotidase dCMP, EC 3.1.3.5, 3.1.3.89
   DCMP C9H12N3O7P + H2O → Phosphate + Deoxycytidine  (cytosol)
   Genes: ECIAI1_2845 or ECIAI1_2365

135. deoxycytidine deaminase, EC 3.5.4.5
   Deoxycytidine + H+ + H2O → Ammonium + Deoxyuridine  (cytosol)
   Genes: ECIAI1_2220

136. ribonucleoside-diphosphate reductase (CDP) (glutaredoxin)
   CDP C9H12N3O11P2 + Glutaredoxin (reduced) → Glutaredoxin (oxidized) + DCDP C9H12N3O10P2 + H2O  (cytosol)
   Genes: (ECIAI1_0888 and (ECIAI1_2771 and ECIAI1_2772)) or (ECIAI1_3783 and (ECIAI1_2771 and ECIAI1_2772)) or (ECIAI1_1706 and (ECIAI1_2771 and ECIAI1_2772)) or (ECIAI1_1099 and (ECIAI1_2771 and ECIAI1_2772))

137. Nucleoside triphosphate pyrophosphorylase (ctp), EC 3.6.1.65, 3.6.1.8, 3.6.1.9
   H2O + CTP C9H12N3O14P3 → Diphosphate + H+ + CMP C9H12N3O8P  (cytosol)
   Genes: ECIAI1_1820 or ECIAI1_2889

138. CMP nucleosidase, EC 3.2.2.10
   H2O + CMP C9H12N3O8P → Alpha-D-Ribose 5-phosphate + Cytosine  (cytosol)

139. Cytosine deaminase, EC 3.5.4.1
   H2O + Cytosine + H+ → Ammonium + Uracil  (cytosol)
   Genes: ECIAI1_0339

140. 5 nucleotidase CMP, EC 3.1.3.5, 3.1.3.91
   CMP C9H12N3O8P + H2O → Phosphate + Cytidine  (cytosol)
   Genes: ECIAI1_2845

141. ribonucleoside-triphosphate reductase (CTP) (flavodoxin)
   2 Flavodoxin reduced + 2 H+ + CTP C9H12N3O14P3 → DCTP C9H12N3O13P3 + 2 Flavodoxin semi oxidized + H2O  (cytosol)
   Genes: (ECIAI1_0663 and ECIAI1_4129 and ECIAI1_4470 and ECIAI1_4469) or (ECIAI1_3014 and ECIAI1_4129 and ECIAI1_4470 and ECIAI1_4469) or (ECIAI1_0663 and ECIAI1_4470) or (ECIAI1_3014 and ECIAI1_4470)